One subsystem of Oscillatoria-nigro-viridis (paromita98/RECONSTRUCTION-OF-GENOME-SCALE-METABOLIC-MODEL), a genome-scale metabolic model of an organism or community that the file does not name: 7 reactions and 6 genes.

1. pyruvate:NAD+ 2-oxidoreductase (CoA-acetylating), EC 1.8.1.4, 1.6.4.3
   Pyruvate + NAD + CoA -> CO2 + NADH + Acetyl-CoA  (cytosol)
   Genes: NC_019729_1_2994523_2995884 or NC_019729_1_3193240_3194586 or NC_019729_1_7266117_7267409 or NC_019729_1_7385430_7386794

2. glycine synthase, EC 1.4.4.2
   NAD + Glycine + Tetrahydrofolate -> CO2 + NH3 + NADH + 5-10-Methylenetetrahydrofolate  (cytosol)
   Genes: NC_019729_1_1674585_1671634 or NC_019729_1_1677495_1676407 or NC_019729_1_2994523_2995884 or NC_019729_1_3193240_3194586 or NC_019729_1_7385430_7386794

3. Dihydrolipoamide:NAD+ oxidoreductase, EC 1.8.1.4, 1.6.4.3
   NAD + Dihydrolipoamide <-> H+ + NADH + Lipoamide  (cytosol)
   Genes: NC_019729_1_2994523_2995884 or NC_019729_1_3193240_3194586 or NC_019729_1_7385430_7386794

4. 2-oxoadipate dehydrogenase complex, EC 1.8.1.4, 1.6.4.3
   H+ + NAD + CoA + 2-Oxoadipate -> CO2 + NADH + Glutaryl-CoA  (cytosol)
   Genes: NC_019729_1_2994523_2995884 or NC_019729_1_3193240_3194586 or NC_019729_1_7385430_7386794

5. dihydrolipoylprotein:NAD+ oxidoreductase, EC 1.8.1.4, 1.6.4.3
   NAD + Dihydrolipolprotein <-> H+ + NADH + Lipoylprotein  (cytosol)
   Genes: NC_019729_1_2994523_2995884 or NC_019729_1_3193240_3194586 or NC_019729_1_7385430_7386794

6. 2-Oxoglutarate dehydrogenase complex, EC 1.8.1.4, 1.6.4.3
   NAD + 2-Oxoglutarate + CoA -> CO2 + NADH + Succinyl-CoA  (cytosol)
   Genes: NC_019729_1_2994523_2995884 or NC_019729_1_3193240_3194586 or NC_019729_1_7385430_7386794

7. enzyme N6-(dihydrolipoyl)lysine:NAD+ oxidoreductase, EC 1.8.1.4, 1.6.4.3
   NAD + Dihydrolipoamide-E <-> H+ + NADH + Enzyme N6-(lipoyl)lysine  (cytosol)
   Genes: NC_019729_1_2994523_2995884 or NC_019729_1_3193240_3194586 or NC_019729_1_7385430_7386794

Genes: NC_019729_1_2994523_2995884, NC_019729_1_3193240_3194586, NC_019729_1_7266117_7267409, NC_019729_1_7385430_7386794, NC_019729_1_1674585_1671634, NC_019729_1_1677495_1676407

Subsystem: 2-oxoglutarate decarboxylation to succinyl-CoA